Terpenoid backbone biosynthesis in Halomonas elongata (strain ATCC 33173 / DSM 2581 / NBRC 15536 / NCIMB 2198 / 1H9)
Subsystem of Path2Models BMID000000140782, a genome-scale metabolic model of Halomonas elongata (strain ATCC 33173 / DSM 2581 / NBRC 15536 / NCIMB 2198 / 1H9). It holds 17 reactions and 22 genes.
The model assigns no subsystems; reactions are grouped by the KEGG pathway of their KEGG reaction, so a group may be only a fragment of its pathway. Arrows are two-way because the pipeline did not curate directions.

1. Acetyl-CoA:acetyl-CoA C-acetyltransferase (MNXR341_i), EC 2.3.1.16, 2.3.1.9
   CoA + acetoacetyl-CoA(4-) <-> 2 acetyl-CoA(4-)  (intracellular)
   Genes: HELO_RS06235 or HELO_RS17185

2. 1-Deoxy-D-xylulose-5-phosphate pyruvate-lyase (carboxylating) (MNXR1819_i), EC 2.2.1.7
   H(+) + pyruvate + D-glyceraldehyde 3-phosphate <-> CO(2) + 1-deoxy-D-xylulose 5-phosphate(2-)  (intracellular)
   Genes: dxs or MetaCyc_GJEE_84_MONOMER

3. 1-Deoxy-D-xylulose-5-phosphate isomeroreductase (MNXR1818_i), EC 1.1.1.267
   H(+) + NADPH + 1-deoxy-D-xylulose 5-phosphate(2-) <-> 2-C-methyl-D-erythritol 4-phosphate(2-) + NADP(+)  (intracellular)
   Genes: ispC or MetaCyc_GJEE_2869_MONOMER

4. CTP: 2-C-Methyl-D-erythritol 4-phosphate cytidylyltransferase (MNXR3483_i), EC 2.7.7.60
   H(+) + diphosphate(3-) + 4-CDP-2-C-methyl-D-erythritol(2-) <-> H(+) + 2-C-methyl-D-erythritol 4-phosphate(2-) + CTP(3-)  (intracellular)
   Genes: ispD or MetaCyc_GJEE_2685_MONOMER

5. dimethyallyl diphosphate:NADP+ oxidoreductase (MNXR57608_i), EC 1.17.1.2
   Dimethylallyl diphosphate + H2O + NADP(+) <-> H(+) + NADPH + 1-hydroxy-2-methyl-2-(E)-butenyl 4-diphosphate  (intracellular)
   Genes: ispH or MetaCyc_GJEE_330_MONOMER or MetaCyc_GJEE_1469_MONOMER

6. (E)-4-hydroxy-3-methylbut-2-en-1-yl-diphosphate:oxidized ferredoxin oxidoreductase (hydrating) (MNXR57061_i), EC 1.17.7.1
   H(+) + 2-C-methyl-D-erythritol 2,4-cyclic diphosphate(2-) + 2 reduced ferredoxin <-> 2 oxidized ferredoxin + H2O + 1-hydroxy-2-methyl-2-(E)-butenyl 4-diphosphate  (intracellular)
   Genes: ispG or MetaCyc_GJEE_402_MONOMER

7. R08210 (MNXR55241_i), EC 1.17.1.2
   Dimethylallyl diphosphate + H2O + NAD(+) <-> H(+) + NADH(2-) + 1-hydroxy-2-methyl-2-(E)-butenyl 4-diphosphate  (intracellular)
   Genes: ispH

8. isopentenyl-diphosphate:NAD(P)+ oxidoreductase (MNXR57060_i), EC 1.17.1.2
   H2O + NADP(+) + Isopentenyl diphosphate <-> H(+) + NADPH + 1-hydroxy-2-methyl-2-(E)-butenyl 4-diphosphate  (intracellular)
   Genes: ispH or MetaCyc_GJEE_330_MONOMER or MetaCyc_GJEE_1469_MONOMER

9. isopentenyl-diphosphate:NAD+ oxidoreductase (MNXR55660_i), EC 1.17.1.2
   H2O + NAD(+) + Isopentenyl diphosphate <-> H(+) + NADH(2-) + 1-hydroxy-2-methyl-2-(E)-butenyl 4-diphosphate  (intracellular)
   Genes: ispH

10. 2-trans,6-trans-farnesol:NADP+ 1-oxidoreductase (MNXR7098_i), EC 1.1.1.216
   H(+) + (2E,6E)-farnesal + NADPH <-> (2E,6E)-farnesol + NADP(+)  (intracellular)

11. ATP:4-(Cytidine 5'-diphospho)-2-C-methyl-D-erythritol 2-phosphotransferase (MNXR1102_i), EC 2.7.1.148
   H(+) + 4-CDP-2-C-methyl-D-erythritol 2-phosphate + ADP <-> 4-CDP-2-C-methyl-D-erythritol(2-) + ATP  (intracellular)
   Genes: ispE or MetaCyc_GJEE_912_MONOMER

12. 2-Phospho-4-(cytidine 5'-diphospho)-2-C-methyl-D-erythritol CMP-lyase (cyclizing) (MNXR3474_i), EC 4.6.1.12
   4-CDP-2-C-methyl-D-erythritol 2-phosphate <-> 2-C-methyl-D-erythritol 2,4-cyclic diphosphate(2-) + CMP  (intracellular)
   Genes: ispF or MetaCyc_GJEE_2684_MONOMER

13. Isopentenyl-diphosphate delta3-delta2-isomerase (MNXR55657_i), EC 5.3.3.2
   Dimethylallyl diphosphate <-> Isopentenyl diphosphate  (intracellular)

14. GPPSYN-RXN (MNXR55238_i), EC 2.5.1.1, 2.5.1.10, 2.5.1.29
   Dimethylallyl diphosphate + Isopentenyl diphosphate <-> Geranyl diphosphate + diphosphate(3-)  (intracellular)
   Genes: ispA

15. Geranyl-diphosphate:isopentenyl-diphosphate geranyltrans-transferase (MNXR55607_i), EC 2.5.1.1, 2.5.1.10, 2.5.1.29
   Geranyl diphosphate + Isopentenyl diphosphate <-> diphosphate(3-) + Farnesyl diphosphate  (intracellular)
   Genes: ispA or MetaCyc_GJEE_83_MONOMER

16. (2E,6E)-farnesyl-diphosphate:isopentenyl-diphosphate cistransferase (adding 8 isopentenyl units) (MNXR55990_i), EC 2.5.1.31
   Farnesyl diphosphate + 8 Isopentenyl diphosphate <-> 8 diphosphate(3-) + Undecaprenyl diphosphate  (intracellular)
   Genes: uppS or MetaCyc_GJEE_2871_MONOMER

17. (2E,6E)-farnesyl-diphosphate:isopentenyl-diphosphate farnesyltranstransferase (adding 5 isopentenyl units) (MNXR55805_i), EC 2.5.1.90
   Farnesyl diphosphate + 5 Isopentenyl diphosphate <-> 5 diphosphate(3-) + all-trans-Octaprenyl diphosphate  (intracellular)
   Genes: ispB